Vitamin B12 metabolism in Enterococcus faecalis E1Sol
Subsystem of AGORA2 Enterococcus faecalis E1Sol, a genome-scale metabolic model of Enterococcus faecalis E1Sol, version 2.01. It holds 12 reactions and 2 genes.

1. adenosylcobinamide amidohydrolase (ADCOBASr), EC 3.5.1.90
   adenosyl-cobyric acid + 1-Aminopropan-2-ol <=> Adenosyl cobinamide + H2O  (cytosol)
   Genes: WP_002375175.1

2. Adenosyl cobinamide kinase (ADOCBIK), EC 2.7.1.156
   Adenosyl cobinamide + ATP => Adenosyl cobinamide phosphate + ADP + H+  (cytosol)

3. Adenosyl cobinamide phosphate guanyltransferase (ACBIPGT), EC 2.7.1.156
   Adenosyl cobinamide phosphate + GTP + H+ => Adenosine-GDP-cobinamide + Diphosphate  (cytosol)

4. Adenosylcobalamin 5-phosphate synthase (ADOCBLS), EC 3.1.3.73
   Adenosine-GDP-cobinamide + N1-(alpha-D-ribosyl)-5,6-dimethylbenzimidazole => Adenosylcobalamin + GMP + H+  (cytosol)

5. Cobinamide adenyltransferase (CBIAT), EC 2.5.1.17
   ATP + Cobinamide + H+ <=> Adenosyl cobinamide + triphosphate(5-)  (cytosol)

6. Oxygen Independent coproporphyrinogen-III oxidase (CPPPGO2), EC 1.3.99.22
   2 S-Adenosyl-L-methionine + Coproporphyrinogen III => 2 CO2 + 2 5-Deoxyadenosine + 2 L-methionine + Protoporphyrinogen IX  (cytosol)

7. protoporphyrinogen oxidase (anaerobic) (PPPGO3), EC 1.3.3.4
   3 Fumarate + Protoporphyrinogen IX => Protoporphyrin + 3 Succinate  (cytosol)

8. cob(I)yrinic acid a,c-diamide adenosyltransferase (CYRDAAT), EC 2.5.1.17
   ATP + Cob(I)yrinate a,c diamide + H+ => Adenosyl cobyrinate diamide + triphosphate(5-)  (cytosol)
   Genes: 565647.5.1763_31.peg

9. alpha-ribazole 5-phosphate phosphatase (RZ5PP), EC 3.1.3.-
   N1-(5-Phospho-alpha-D-ribosyl)-5,6-dimethylbenzimidazole + H2O => phosphate + N1-(alpha-D-ribosyl)-5,6-dimethylbenzimidazole  (cytosol)

10. uroporphyrinogen methyltransferase (UPP3MT), EC 2.1.1.107
   2 S-Adenosyl-L-methionine + Uroporphyrinogen III => 2 S-Adenosyl-L-homocysteine + dihydrosirohydrochlorin + H+  (cytosol)

11. sirohydrochlorin dehydrogenase (NAD) (SHCHD2), EC 1.3.1.76, 2.1.1.107
   dihydrosirohydrochlorin + NAD+ => H+ + NADH + sirohydrochlorin  (cytosol)

12. sirohydrochlorin ferrochelatase (SHCHF), EC 2.1.1.107, 1.3.1.76, 4.99.1.4
   Fe2+ + sirohydrochlorin => 3 H+ + Siroheme  (cytosol)